One subsystem of blankName (saracardoso/Metabolic_Models), a genome-scale metabolic model of Homo sapiens: 29 reactions and 25 genes.

- PI pool + UDP-N-acetylglucosamine -> H+ + N-acetyl-D-glucosaminylphosphatidylinositol + UDP in the cytosol. MAR08379 (EC 2.4.1.198), encoded by (PIGQ and PIGH and PIGC and PIGA) or HERC3 or PYURF or PIGP or PIGY. KEGG R05916; MetaNetX MNXR102820.
- H2O + N-acetyl-D-glucosaminylphosphatidylinositol -> 6-(alpha-D-glucosaminyl)-1-phosphatidyl-1D-myo-inositol + acetate in the cytosol. MAR08380 (EC 3.5.1.89), encoded by PIGL. KEGG R05917; MetaNetX MNXR95257.
- 6-(alpha-D-glucosaminyl)-1-phosphatidyl-1D-myo-inositol + palmitoyl-CoA -> CoA + glucosaminyl-acylphosphatidylinositol in the cytosol. MAR08381 (EC 2.3.-.-), encoded by PIGW. KEGG R05918; MetaNetX MNXR100415.
- PI pool + UDP-N-acetylglucosamine -> H+ + N-acetyl-D-glucosaminylphosphatidylinositol + UDP in the endoplasmic reticulum. MAR07185 (EC 2.4.1.198), encoded by (PIGQ and PIGH and PIGC and PIGA) or HERC3 or PYURF or PIGP or PIGY. KEGG R05916; MetaNetX MNXR109940.
- H2O + N-acetyl-D-glucosaminylphosphatidylinositol -> 6-(alpha-D-glucosaminyl)-1-phosphatidyl-1D-myo-inositol + acetate in the endoplasmic reticulum. MAR07186 (EC 3.5.1.89), encoded by PIGL. KEGG R05917; MetaNetX MNXR109941.
- 6-(alpha-D-glucosaminyl)-1-phosphatidyl-1D-myo-inositol + palmitoyl-CoA -> CoA + glucosaminyl-acylphosphatidylinositol in the endoplasmic reticulum. MAR07187 (EC 2.3.-.-), encoded by PIGW. KEGG R05918; MetaNetX MNXR109942.
- dolichyl-phosphate-D-mannose + glucosaminyl-acylphosphatidylinositol -> dolichyl-phosphate + H+ + mgacpail heparan sulfate in the endoplasmic reticulum. MAR08383 (EC 2.4.1.-), encoded by PIGM and PIGX. KEGG R05919; MetaNetX MNXR100422, MNXR109943.
- dolichyl-phosphate-D-mannose + mgacpail heparan sulfate -> dolichyl-phosphate + H+ + m2gacpail heparan sulfate in the endoplasmic reticulum. MAR08384 (EC 2.4.1.-), encoded by PIGV. KEGG R05921; MetaNetX MNXR100490, MNXR109945.
- dolichyl-phosphate-D-mannose + m2gacpail heparan sulfate -> dolichyl-phosphate + H+ + m3gacpail heparan sulfate in the endoplasmic reticulum. MAR08385 (EC 2.4.1.-), encoded by PIGB. KEGG R05922; MetaNetX MNXR100499, MNXR109946.
- m3gacpail heparan sulfate + PE-LD pool -> 1,2-diacylglycerol-LD-PE pool + em3gacpail heparan sulfate in the endoplasmic reticulum. MAR08393, encoded by PIGF or PIGO or PIGG. KEGG R08107; MetaNetX MNXR100501, MNXR111686.
- em3gacpail heparan sulfate + PE-LD pool -> 1,2-diacylglycerol-LD-PE pool + emem2gacpail heparan sulfate in the endoplasmic reticulum. MAR08395, encoded by PIGF or PIGG.
- emem2gacpail heparan sulfate + PE-LD pool -> 1,2-diacylglycerol-LD-PE pool + gpi heparan sulfate in the endoplasmic reticulum. MAR08399 (EC 2.7.-.-), encoded by PIGN.
- glycophosphatidylinositol-(GPI)-anchored-protein-precursor + gpi heparan sulfate -> gpi_prot heparan sulfate + gpi_sig in the endoplasmic reticulum. MAR08404, encoded by PIGS and PIGU and PIGT and PIGK and GPAA1. MetaNetX MNXR100539.
- gpi_prot heparan sulfate + H2O -> dgpi_prot heparan sulfate + H+ + palmitate in the endoplasmic reticulum. MAR08405 (EC 3.1.-.-), encoded by PGAP1. MetaNetX MNXR100419.
- em3gacpail heparan sulfate + PE-LD pool -> 1,2-diacylglycerol-LD-PE pool + em2emgacpail heparan sulfate in the endoplasmic reticulum. MAR08397 (EC 2.7.-.-), encoded by PIGN. Closed in the default model.
- dolichyl-phosphate-D-mannose + em2emgacpail heparan sulfate -> dolichyl-phosphate + H+ + mem2emgacpail heparan sulfate in the endoplasmic reticulum. MAR08390 (EC 2.4.1.-), encoded by PIGZ. MetaNetX MNXR100530. Closed in the default model.
- glycophosphatidylinositol-(GPI)-anchored-protein-precursor + mem2emgacpail heparan sulfate -> gpi_sig + mem2emgacpail_prot heparan sulfate in the endoplasmic reticulum. MAR08407, encoded by PIGS and PIGU and PIGT and PIGK and GPAA1. MetaNetX MNXR101316. Closed in the default model.
- em2emgacpail heparan sulfate + PE-LD pool -> 1,2-diacylglycerol-LD-PE pool + gpi heparan sulfate in the endoplasmic reticulum. MAR08398, encoded by PIGF or PIGG. MetaNetX MNXR100527.
- em2emgacpail heparan sulfate + glycophosphatidylinositol-(GPI)-anchored-protein-precursor -> em2emgacpail_prot heparan sulfate + gpi_sig in the endoplasmic reticulum. MAR08402, encoded by PIGS and PIGU and PIGT and PIGK and GPAA1. Closed in the default model.
- em2emgacpail_prot heparan sulfate + H2O -> dem2emgacpail_prot heparan sulfate + H+ + palmitate in the endoplasmic reticulum. MAR08403 (EC 3.1.-.-), encoded by PGAP1. MetaNetX MNXR100417. Closed in the default model.
- m3gacpail heparan sulfate + PE-LD pool -> 1,2-diacylglycerol-LD-PE pool + m2emgacpail heparan sulfate in the endoplasmic reticulum. MAR08394 (EC 2.7.-.-), encoded by PIGN. MetaNetX MNXR100503. Closed in the default model.
- dolichyl-phosphate-D-mannose + m2emgacpail heparan sulfate -> dolichyl-phosphate + H+ + m3emgacpail heparan sulfate in the endoplasmic reticulum. MAR08389 (EC 2.4.1.-), encoded by PIGZ. MetaNetX MNXR100521. Closed in the default model.
- m3emgacpail heparan sulfate + PE-LD pool -> 1,2-diacylglycerol-LD-PE pool + mem2emgacpail heparan sulfate in the endoplasmic reticulum. MAR08401, encoded by PIGF or PIGO or PIGG. MetaNetX MNXR101318. Closed in the default model.
- m2emgacpail heparan sulfate + PE-LD pool -> 1,2-diacylglycerol-LD-PE pool + em2emgacpail heparan sulfate in the endoplasmic reticulum. MAR08396, encoded by PIGF or PIGO or PIGG. MetaNetX MNXR100518.
- glycophosphatidylinositol-(GPI)-anchored-protein-precursor + m3gacpail heparan sulfate -> gpi_sig + m3gacpail_prot heparan sulfate in the endoplasmic reticulum. MAR08406, encoded by PIGS and PIGU and PIGT and PIGK and GPAA1. MetaNetX MNXR101312. Closed in the default model.
- m2gacpail heparan sulfate + PE-LD pool -> 1,2-diacylglycerol-LD-PE pool + memgacpail heparan sulfate in the endoplasmic reticulum. MAR08392 (EC 2.7.-.-), encoded by PIGN. KEGG R05920; MetaNetX MNXR100496, MNXR109944. Closed in the default model.
- dolichyl-phosphate-D-mannose + memgacpail heparan sulfate -> dolichyl-phosphate + H+ + m2emgacpail heparan sulfate in the endoplasmic reticulum. MAR08388 (EC 2.4.1.-), encoded by PIGB. MetaNetX MNXR96318.
- mgacpail heparan sulfate + PE-LD pool -> 1,2-diacylglycerol-LD-PE pool + emgacpail heparan sulfate in the endoplasmic reticulum. MAR08391 (EC 2.7.-.-), encoded by PIGN. MetaNetX MNXR100486.
- dolichyl-phosphate-D-mannose + emgacpail heparan sulfate -> dolichyl-phosphate + H+ + memgacpail heparan sulfate in the endoplasmic reticulum. MAR08387 (EC 2.4.1.-), encoded by PIGV. MetaNetX MNXR100516.

Genes: PIGQ, PIGH, PIGC, PIGA, HERC3, PYURF, PIGP, PIGY, PIGL, PIGW, PIGM, PIGX, PIGV, PIGB, PIGZ, PIGN, PIGF, PIGO, PIGG, PIGS, PIGU, PIGT, PIGK, GPAA1, PGAP1

Subsystem: Glycosylphosphatidylinositol (GPI)-anchor biosynthesis